Carnobacterium_maltaromaticum_S42_bc37_testmultiplegenomes (TheMEMOLab/SalmonMicrobialGenomeAtlas_SMGA): Purine metabolism
Organism: Carnobacterium maltaromaticum
75 reactions and 75 genes.
The model file names no subsystems; reactions are grouped by the subsystem or pathway that their identifiers have in BiGG, VMH, KEGG or MetaCyc, so a group may be only a fragment of its pathway.

reaction | equation | compartment | EC | gene rule | PMID
ATP diphosphohydrolase diphosphate forming | ATP + H2O → 2 H+ + Diphosphate + AMP | cytosol | 3.6.1.8 | Carnobacterium_maltaromaticum_S42_bc37__testmultiplegenomes.RAST.CDS.582 | -
ATP diphosphate lyase cyclizing 3 5 cyclic AMP forming | ATP → H+ + Diphosphate + CAMP | cytosol | 4.6.1.1 | Carnobacterium_maltaromaticum_S42_bc37__testmultiplegenomes.RAST.CDS.2732 | -
ATP AMP phosphotransferase | ATP + H+ + AMP ⇌ 2 ADP | cytosol | 2.7.4.3 | Carnobacterium_maltaromaticum_S42_bc37__testmultiplegenomes.RAST.CDS.3937 | -
ATP carbamate phosphotransferase | ATP + CO2 + Ammonium ⇌ ADP + 2 H+ + Carbamoyl phosphate | cytosol | 2.7.2.2 | Carnobacterium_maltaromaticum_S42_bc37__testmultiplegenomes.RAST.CDS.2015 or Carnobacterium_maltaromaticum_S42_bc37__testmultiplegenomes.RAST.CDS.339 or Carnobacterium_maltaromaticum_S42_bc37__testmultiplegenomes.RAST.CDS.2016 | -
Adenosine 5 monophosphate phosphohydrolase | H2O + AMP → Phosphate + Adenosine | cytosol | 3.1.3.5 | Carnobacterium_maltaromaticum_S42_bc37__testmultiplegenomes.RAST.CDS.221 or Carnobacterium_maltaromaticum_S42_bc37__testmultiplegenomes.RAST.CDS.223 or Carnobacterium_maltaromaticum_S42_bc37__testmultiplegenomes.RAST.CDS.222 or Carnobacterium_maltaromaticum_S42_bc37__testmultiplegenomes.RAST.CDS.4083 | -
Adenosine ribohydrolase | H2O + Adenosine ⇌ Adenine + D-Ribose | cytosol | 3.2.2.1, 3.2.2.7, 3.2.2.8 | Carnobacterium_maltaromaticum_S42_bc37__testmultiplegenomes.RAST.CDS.1525 or Carnobacterium_maltaromaticum_S42_bc37__testmultiplegenomes.RAST.CDS.1526 | -
AMP diphosphate phospho D ribosyltransferase | 5-Phospho-alpha-D-ribose 1-diphosphate + Adenine → H+ + Diphosphate + AMP | cytosol | 2.4.2.7, 2.4.2.8 | Carnobacterium_maltaromaticum_S42_bc37__testmultiplegenomes.RAST.CDS.2273 | -
Adenine aminohydrolase | H2O + H+ + Adenine → Ammonium + Hypoxanthine | cytosol | 3.5.4.2 | Carnobacterium_maltaromaticum_S42_bc37__testmultiplegenomes.RAST.CDS.4042 | -
IMP diphosphate phospho D ribosyltransferase | 5-Phospho-alpha-D-ribose 1-diphosphate + Hypoxanthine → H+ + Diphosphate + IMP | cytosol | 2.4.2.8 | Carnobacterium_maltaromaticum_S42_bc37__testmultiplegenomes.RAST.CDS.587 or Carnobacterium_maltaromaticum_S42_bc37__testmultiplegenomes.RAST.CDS.69 | -
Inosine 5 monophosphate phosphohydrolase | H2O + IMP → Phosphate + Inosine | cytosol | 3.1.3.5, 3.1.3.99 | Carnobacterium_maltaromaticum_S42_bc37__testmultiplegenomes.RAST.CDS.223 or Carnobacterium_maltaromaticum_S42_bc37__testmultiplegenomes.RAST.CDS.221 or Carnobacterium_maltaromaticum_S42_bc37__testmultiplegenomes.RAST.CDS.4083 or Carnobacterium_maltaromaticum_S42_bc37__testmultiplegenomes.RAST.CDS.222 | -
Inosine ribohydrolase | H2O + Inosine ⇌ D-Ribose + Hypoxanthine | cytosol | 3.2.2.1, 3.2.2.2, 3.2.2.8 | Carnobacterium_maltaromaticum_S42_bc37__testmultiplegenomes.RAST.CDS.1526 or Carnobacterium_maltaromaticum_S42_bc37__testmultiplegenomes.RAST.CDS.1525 | -
inosine phosphate alpha D ribosyltransferase | Phosphate + Inosine ⇌ Alpha-D-Ribose 1-phosphate + Hypoxanthine | cytosol | 2.4.2.1, 2.4.2.15 | Carnobacterium_maltaromaticum_S42_bc37__testmultiplegenomes.RAST.CDS.1796 or Carnobacterium_maltaromaticum_S42_bc37__testmultiplegenomes.RAST.CDS.3186 or Carnobacterium_maltaromaticum_S42_bc37__testmultiplegenomes.RAST.CDS.1883 | -
Deoxyinosine orthophosphate ribosyltransferase | Phosphate + Deoxyinosine ⇌ Hypoxanthine + 2-Deoxy-D-ribose 1-phosphate | cytosol | 2.4.2.1, 2.4.2.4 | Carnobacterium_maltaromaticum_S42_bc37__testmultiplegenomes.RAST.CDS.1883 or Carnobacterium_maltaromaticum_S42_bc37__testmultiplegenomes.RAST.CDS.3186 or Carnobacterium_maltaromaticum_S42_bc37__testmultiplegenomes.RAST.CDS.1796 | -
Deoxyguanosine orthophosphate ribosyltransferase | Phosphate + Deoxyguanosine ⇌ Guanine + 2-Deoxy-D-ribose 1-phosphate | cytosol | 2.4.2.1, 2.4.2.4 | Carnobacterium_maltaromaticum_S42_bc37__testmultiplegenomes.RAST.CDS.1796 or Carnobacterium_maltaromaticum_S42_bc37__testmultiplegenomes.RAST.CDS.3186 or Carnobacterium_maltaromaticum_S42_bc37__testmultiplegenomes.RAST.CDS.1883 | -
Deoxyadenosine orthophosphate ribosyltransferase | Phosphate + Deoxyadenosine ⇌ Adenine + 2-Deoxy-D-ribose 1-phosphate | cytosol | 2.4.2.1 | Carnobacterium_maltaromaticum_S42_bc37__testmultiplegenomes.RAST.CDS.1883 or Carnobacterium_maltaromaticum_S42_bc37__testmultiplegenomes.RAST.CDS.3186 or Carnobacterium_maltaromaticum_S42_bc37__testmultiplegenomes.RAST.CDS.1796 | -
Adenosine phosphate alpha D ribosyltransferase | Phosphate + Adenosine ⇌ Adenine + Alpha-D-Ribose 1-phosphate | cytosol | 2.4.2.1 | Carnobacterium_maltaromaticum_S42_bc37__testmultiplegenomes.RAST.CDS.3186 or Carnobacterium_maltaromaticum_S42_bc37__testmultiplegenomes.RAST.CDS.1883 or Carnobacterium_maltaromaticum_S42_bc37__testmultiplegenomes.RAST.CDS.1796 | -
guanosine phosphate alpha D ribosyltransferase | Phosphate + Guanosine ⇌ Alpha-D-Ribose 1-phosphate + Guanine | cytosol | 2.4.2.1, 2.4.2.15 | Carnobacterium_maltaromaticum_S42_bc37__testmultiplegenomes.RAST.CDS.1883 or Carnobacterium_maltaromaticum_S42_bc37__testmultiplegenomes.RAST.CDS.3186 or Carnobacterium_maltaromaticum_S42_bc37__testmultiplegenomes.RAST.CDS.1796 | -
GMP diphosphate 5 phospho alpha D ribosyltransferase | 5-Phospho-alpha-D-ribose 1-diphosphate + Guanine → H+ + Diphosphate + GMP | cytosol | 2.4.2.22, 2.4.2.7, 2.4.2.8 | Carnobacterium_maltaromaticum_S42_bc37__testmultiplegenomes.RAST.CDS.69 or Carnobacterium_maltaromaticum_S42_bc37__testmultiplegenomes.RAST.CDS.587 | -
ATP GMP phosphotransferase | ATP + H+ + GMP ⇌ ADP + GDP | cytosol | 2.7.4.8 | Carnobacterium_maltaromaticum_S42_bc37__testmultiplegenomes.RAST.CDS.1720 | -
Guanosine 5 monophosphate phosphohydrolase | H2O + GMP → Phosphate + Guanosine | cytosol | 3.1.3.5 | Carnobacterium_maltaromaticum_S42_bc37__testmultiplegenomes.RAST.CDS.222 or Carnobacterium_maltaromaticum_S42_bc37__testmultiplegenomes.RAST.CDS.4083 or Carnobacterium_maltaromaticum_S42_bc37__testmultiplegenomes.RAST.CDS.221 or Carnobacterium_maltaromaticum_S42_bc37__testmultiplegenomes.RAST.CDS.223 | -
Guanosine ribohydrolase | H2O + Guanosine ⇌ D-Ribose + Guanine | cytosol | 3.2.2.1, 3.2.2.8 | Carnobacterium_maltaromaticum_S42_bc37__testmultiplegenomes.RAST.CDS.1526 or Carnobacterium_maltaromaticum_S42_bc37__testmultiplegenomes.RAST.CDS.1525 | -
Xanthosine ribohydrolase | H2O + Xanthosine ⇌ D-Ribose + Xanthine | cytosol | 3.2.2.1, 3.2.2.8 | Carnobacterium_maltaromaticum_S42_bc37__testmultiplegenomes.RAST.CDS.1526 or Carnobacterium_maltaromaticum_S42_bc37__testmultiplegenomes.RAST.CDS.1525 | -
XMP pyrophosphate phosphoribosyltransferase | 5-Phospho-alpha-D-ribose 1-diphosphate + Xanthine → H+ + Diphosphate + Xanthosine 5'-phosphate | cytosol | 2.4.2.22, 2.4.2.8 | Carnobacterium_maltaromaticum_S42_bc37__testmultiplegenomes.RAST.CDS.1019 | -
IMP NAD plus oxidoreductase | H2O + Nicotinamide adenine dinucleotide + IMP ⇌ H+ + Nicotinamide adenine dinucleotide - reduced + Xanthosine 5'-phosphate | cytosol | 1.1.1.205 | Carnobacterium_maltaromaticum_S42_bc37__testmultiplegenomes.RAST.CDS.236 or Carnobacterium_maltaromaticum_S42_bc37__testmultiplegenomes.RAST.CDS.237 | -
Xanthosine 5 phosphate L glutamine amido ligase AMP forming | ATP + H2O + L-Glutamine + Xanthosine 5'-phosphate → 3 H+ + Diphosphate + AMP + L-Glutamate + GMP | cytosol | 6.3.5.2 | Carnobacterium_maltaromaticum_S42_bc37__testmultiplegenomes.RAST.CDS.3315 or Carnobacterium_maltaromaticum_S42_bc37__testmultiplegenomes.RAST.CDS.3315 | -
Xanthosine 5 phosphate phosphohydrolase | H2O + Xanthosine 5'-phosphate → Phosphate + Xanthosine | cytosol | 3.1.3.5 | Carnobacterium_maltaromaticum_S42_bc37__testmultiplegenomes.RAST.CDS.4083 or Carnobacterium_maltaromaticum_S42_bc37__testmultiplegenomes.RAST.CDS.222 or Carnobacterium_maltaromaticum_S42_bc37__testmultiplegenomes.RAST.CDS.223 or Carnobacterium_maltaromaticum_S42_bc37__testmultiplegenomes.RAST.CDS.221 | -
Xanthosine orthophosphate ribosyltransferase | Phosphate + Xanthosine ⇌ Alpha-D-Ribose 1-phosphate + Xanthine | cytosol | 2.4.2.-, 2.4.2.1 | Carnobacterium_maltaromaticum_S42_bc37__testmultiplegenomes.RAST.CDS.1796 or Carnobacterium_maltaromaticum_S42_bc37__testmultiplegenomes.RAST.CDS.3186 or Carnobacterium_maltaromaticum_S42_bc37__testmultiplegenomes.RAST.CDS.1883 | -
IMP 1 2 hydrolase decyclizing | H2O + IMP ⇌ 5-Formamido-1-(5-phospho-D-ribosyl)imidazole-4-carboxamide | cytosol | 2.1.2.3, 3.5.4.10 | Carnobacterium_maltaromaticum_S42_bc37__testmultiplegenomes.RAST.CDS.2934 or Carnobacterium_maltaromaticum_S42_bc37__testmultiplegenomes.RAST.CDS.2933 | -
10 Formyltetrahydrofolate 5 phosphoribosyl 5 amino 4 imidazolecarboxamide formyltransferase | 10-Formyltetrahydrofolate + 5-Amino-1-(5-Phospho-D-ribosyl)imidazole-4-carboxamide ⇌ 5,6,7,8-Tetrahydrofolate + 5-Formamido-1-(5-phospho-D-ribosyl)imidazole-4-carboxamide | cytosol | 2.1.2.3 | Carnobacterium_maltaromaticum_S42_bc37__testmultiplegenomes.RAST.CDS.2934 or Carnobacterium_maltaromaticum_S42_bc37__testmultiplegenomes.RAST.CDS.2933 | -
10 Formyltetrahydrofolate 5 phosphoribosylglycinamide formyltransferase | 10-Formyltetrahydrofolate + N1-(5-Phospho-D-ribosyl)glycinamide ⇌ H+ + 5,6,7,8-Tetrahydrofolate + N2-Formyl-N1-(5-phospho-D-ribosyl)glycinamide | cytosol | 2.1.2.2 | Carnobacterium_maltaromaticum_S42_bc37__testmultiplegenomes.RAST.CDS.2935 | -
5 Phosphoribosylformylglycinamide L glutamine amido ligase ADP forming | ATP + H2O + L-Glutamine + N2-Formyl-N1-(5-phospho-D-ribosyl)glycinamide → ADP + Phosphate + H+ + L-Glutamate + 2-(Formamido)-N1-(5-phospho-D-ribosyl)acetamidine | cytosol | 6.3.5.3 | Carnobacterium_maltaromaticum_S42_bc37__testmultiplegenomes.RAST.CDS.2940 and Carnobacterium_maltaromaticum_S42_bc37__testmultiplegenomes.RAST.CDS.2941 and Carnobacterium_maltaromaticum_S42_bc37__testmultiplegenomes.RAST.CDS.2939 | -
2 Formamido N1 5 phosphoribosylacetamidine cyclo ligase ADP forming | ATP + 2-(Formamido)-N1-(5-phospho-D-ribosyl)acetamidine → ADP + Phosphate + H+ + 5-amino-1-(5-phospho-D-ribosyl)imidazole | cytosol | 6.3.3.1 | Carnobacterium_maltaromaticum_S42_bc37__testmultiplegenomes.RAST.CDS.2936 | -
5 amino 1 5 phospho D ribosylimidazole carbon dioxide ligase ADP forming | ATP + Bicarbonate + 5-amino-1-(5-phospho-D-ribosyl)imidazole → ADP + Phosphate + H+ + 5-phosphoribosyl-5-carboxyaminoimidazole | cytosol | 6.3.4.18 | Carnobacterium_maltaromaticum_S42_bc37__testmultiplegenomes.RAST.CDS.1026 or Carnobacterium_maltaromaticum_S42_bc37__testmultiplegenomes.RAST.CDS.1025 | -
5 carboxyamino 1 5 phospho D ribosylimidazole carboxymutase | 5-phosphoribosyl-5-carboxyaminoimidazole ⇌ 5-amino-1-(5-phospho-D-ribosyl)imidazole-4-carboxylate | cytosol | 5.4.99.18 | Carnobacterium_maltaromaticum_S42_bc37__testmultiplegenomes.RAST.CDS.1024 | -
1 5 Phosphoribosyl 5 amino 4 carboxyimidazole L aspartate ligase ADP forming | ATP + L-Aspartate + 5-amino-1-(5-phospho-D-ribosyl)imidazole-4-carboxylate → ADP + Phosphate + H+ + (S)-2-[5-Amino-1-(5-phospho-D-ribosyl)imidazole-4-carboxamido]succinate | cytosol | 6.3.2.6 | Carnobacterium_maltaromaticum_S42_bc37__testmultiplegenomes.RAST.CDS.2942 | -
1 5 Phosphoribosyl 5 amino 4 N succinocarboxamide imidazole AMP lyase | (S)-2-[5-Amino-1-(5-phospho-D-ribosyl)imidazole-4-carboxamido]succinate ⇌ H+ + Fumarate + 5-Amino-1-(5-Phospho-D-ribosyl)imidazole-4-carboxamide | cytosol | 4.3.2.2 | Carnobacterium_maltaromaticum_S42_bc37__testmultiplegenomes.RAST.CDS.1027 | -
1 5 Phosphoribosyl 5 amino 4 imidazolecarboxamide pyrophosphate phosphoribosyltransferase | H+ + Diphosphate + 5-Amino-1-(5-Phospho-D-ribosyl)imidazole-4-carboxamide ⇌ 5-Phospho-alpha-D-ribose 1-diphosphate + 5a4icamide | cytosol | 2.4.2.7 | Carnobacterium_maltaromaticum_S42_bc37__testmultiplegenomes.RAST.CDS.2273 | -
5 phosphoribosylamine diphosphate phospho alpha D ribosyltransferase glutamate amidating | H2O + 5-Phospho-alpha-D-ribose 1-diphosphate + L-Glutamine → H+ + Diphosphate + L-Glutamate + 5-Phospho-beta-D-ribosylamine | cytosol | 2.4.2.14 | Carnobacterium_maltaromaticum_S42_bc37__testmultiplegenomes.RAST.CDS.2937 or Carnobacterium_maltaromaticum_S42_bc37__testmultiplegenomes.RAST.CDS.2938 | -
5 Phospho D ribosylamine glycine ligase ADP forming | ATP + Glycine + 5-Phospho-beta-D-ribosylamine → ADP + Phosphate + H+ + N1-(5-Phospho-D-ribosyl)glycinamide | cytosol | 6.3.4.13 | Carnobacterium_maltaromaticum_S42_bc37__testmultiplegenomes.RAST.CDS.2932 | -
N6 1 2 dicarboxyethylAMP AMP lyase fumarate forming | N6-(1,2-Dicarboxyethyl)-AMP ⇌ AMP + Fumarate | cytosol | 4.3.2.2 | Carnobacterium_maltaromaticum_S42_bc37__testmultiplegenomes.RAST.CDS.1027 or Carnobacterium_maltaromaticum_S42_bc37__testmultiplegenomes.RAST.CDS.1027 | -
IMP L aspartate ligase GDP forming | GTP + L-Aspartate + IMP → Phosphate + 2 H+ + GDP + N6-(1,2-Dicarboxyethyl)-AMP | cytosol | 6.3.4.4 | Carnobacterium_maltaromaticum_S42_bc37__testmultiplegenomes.RAST.CDS.29 or Carnobacterium_maltaromaticum_S42_bc37__testmultiplegenomes.RAST.CDS.30 | -
Adenosine aminohydrolase | H2O + H+ + Adenosine → Ammonium + Inosine | cytosol | 3.5.4.4 | Carnobacterium_maltaromaticum_S42_bc37__testmultiplegenomes.RAST.CDS.395 or Carnobacterium_maltaromaticum_S42_bc37__testmultiplegenomes.RAST.CDS.393 or Carnobacterium_maltaromaticum_S42_bc37__testmultiplegenomes.RAST.CDS.394 | -
ATP GDP phosphotransferase | ATP + GDP → ADP + GTP | cytosol | 2.7.4.6 | unknown gene | -
GTP phosphohydrolase | H2O + GTP → Phosphate + H+ + GDP | cytosol | 3.6.1.15, 3.6.1.5, 3.6.5.1 | Carnobacterium_maltaromaticum_S42_bc37__testmultiplegenomes.RAST.CDS.1730 | -
guanosine 3 5 bisdiphosphate 3 diphosphohydrolase | H2O + Guanosine 3',5'-bis(diphosphate) → Diphosphate + GDP | cytosol | 3.1.7.2 | Carnobacterium_maltaromaticum_S42_bc37__testmultiplegenomes.RAST.CDS.2109 or Carnobacterium_maltaromaticum_S42_bc37__testmultiplegenomes.RAST.CDS.2108 | -
GTP diphosphohydrolase diphosphate forming | H2O + GTP → 2 H+ + Diphosphate + GMP | cytosol | 3.6.1.19, 3.6.1.8 | Carnobacterium_maltaromaticum_S42_bc37__testmultiplegenomes.RAST.CDS.582 | -
ATP GTP 3 diphosphotransferase | ATP + GTP → 2 H+ + AMP + Guanosine 3'-diphosphate 5'-triphosphate | cytosol | 2.7.6.5 | (Carnobacterium_maltaromaticum_S42_bc37__testmultiplegenomes.RAST.CDS.2109 or Carnobacterium_maltaromaticum_S42_bc37__testmultiplegenomes.RAST.CDS.2108) or (Carnobacterium_maltaromaticum_S42_bc37__testmultiplegenomes.RAST.CDS.2731 or Carnobacterium_maltaromaticum_S42_bc37__testmultiplegenomes.RAST.CDS.2730) | -
GTP pyruvate 2 O phosphotransferase | Pyruvate + GTP → H+ + Phosphoenolpyruvate + GDP | cytosol | 2.7.1.40 | Carnobacterium_maltaromaticum_S42_bc37__testmultiplegenomes.RAST.CDS.1786 or Carnobacterium_maltaromaticum_S42_bc37__testmultiplegenomes.RAST.CDS.1784 or Carnobacterium_maltaromaticum_S42_bc37__testmultiplegenomes.RAST.CDS.1785 | -
dATP pyruvate 2 O phosphotransferase | Pyruvate + DATP ⇌ H+ + Phosphoenolpyruvate + DADP | cytosol | 2.7.1.40 | Carnobacterium_maltaromaticum_S42_bc37__testmultiplegenomes.RAST.CDS.1784 or Carnobacterium_maltaromaticum_S42_bc37__testmultiplegenomes.RAST.CDS.1785 or Carnobacterium_maltaromaticum_S42_bc37__testmultiplegenomes.RAST.CDS.1786 | -
ATP dAMP phosphotransferase | ATP + H+ + DAMP ⇌ ADP + DADP | cytosol | 2.7.4.11, 2.7.4.3 | Carnobacterium_maltaromaticum_S42_bc37__testmultiplegenomes.RAST.CDS.3937 | -
dGTP pyruvate 2 O phosphotransferase | Pyruvate + DGTP ⇌ H+ + Phosphoenolpyruvate + DGDP | cytosol | 2.7.1.40 | Carnobacterium_maltaromaticum_S42_bc37__testmultiplegenomes.RAST.CDS.1786 or Carnobacterium_maltaromaticum_S42_bc37__testmultiplegenomes.RAST.CDS.1785 or Carnobacterium_maltaromaticum_S42_bc37__testmultiplegenomes.RAST.CDS.1784 | -
ATP dGMP phosphotransferase | ATP + H+ + DGMP ⇌ ADP + DGDP | cytosol | 2.7.4.12, 2.7.4.8 | Carnobacterium_maltaromaticum_S42_bc37__testmultiplegenomes.RAST.CDS.1720 | -
Inosine 5 triphosphate pyrophosphohydrolase | H2O + ITP → 2 H+ + Diphosphate + IMP | cytosol | 3.6.1.-, 3.6.1.19, 3.6.1.8 | Carnobacterium_maltaromaticum_S42_bc37__testmultiplegenomes.RAST.CDS.2552 | -
ADP ribose ribophosphohydrolase | H2O + ADPribose → 2 H+ + AMP + Alpha-D-Ribose 5-phosphate | cytosol | 3.6.1.-, 3.6.1.13, 3.6.1.21 | Carnobacterium_maltaromaticum_S42_bc37__testmultiplegenomes.RAST.CDS.1436 | -
XTP pyrophosphohydrolase | H2O + XTP → 2 H+ + Diphosphate + Xanthosine 5'-phosphate | cytosol | 3.6.1.-, 3.6.1.19, 3.6.1.66 | Carnobacterium_maltaromaticum_S42_bc37__testmultiplegenomes.RAST.CDS.2552 | -
2 Deoxyinosine 5 triphosphate pyrophosphohydrolase | H2O + DITP(4-) → 2 H+ + Diphosphate + DIMP C10H12N4O7P | cytosol | 3.6.1.-, 3.6.1.19 | Carnobacterium_maltaromaticum_S42_bc37__testmultiplegenomes.RAST.CDS.2552 | -
2 3 Cyclic AMP 3 nucleotidohydrolase | H2O + 2',3'-Cyclic AMP → H+ + 3 AMP | cytosol | 3.1.4.16 | Carnobacterium_maltaromaticum_S42_bc37__testmultiplegenomes.RAST.CDS.2621 or Carnobacterium_maltaromaticum_S42_bc37__testmultiplegenomes.RAST.CDS.646 | -
2 3 Cyclic GMP 3 nucleotidohydrolase | H2O + 2',3'-Cyclic GMP → H+ + Guanosine 3 phosphate | cytosol | 3.1.4.16 | Carnobacterium_maltaromaticum_S42_bc37__testmultiplegenomes.RAST.CDS.2621 or Carnobacterium_maltaromaticum_S42_bc37__testmultiplegenomes.RAST.CDS.646 | -
R06605 | 5hxudidzcba → CO2 + alltn_R | cytosol | - | unknown gene | -
2 Deoxyadenosine 5 diphosphate oxidized thioredoxin 2 oxidoreductase | ADP + Reduced thioredoxin → H2O + DADP + Oxidized thioredoxin | cytosol | 1.17.4.1 | Carnobacterium_maltaromaticum_S42_bc37__testmultiplegenomes.RAST.CDS.3879 and Carnobacterium_maltaromaticum_S42_bc37__testmultiplegenomes.RAST.CDS.3880 and Carnobacterium_maltaromaticum_S42_bc37__testmultiplegenomes.RAST.CDS.3881 | -
2 Deoxyadenosine 5 triphosphate oxydized thioredoxin 2 oxidoreductase | ATP + Reduced thioredoxin → H2O + DATP + Oxidized thioredoxin | cytosol | 1.17.4.2 | Carnobacterium_maltaromaticum_S42_bc37__testmultiplegenomes.RAST.CDS.1365 | -
2 Deoxyguanosine 5 diphosphate oxidized thioredoxin 2 oxidoreductase | GDP + Reduced thioredoxin → H2O + DGDP + Oxidized thioredoxin | cytosol | 1.17.4.1 | (Carnobacterium_maltaromaticum_S42_bc37__testmultiplegenomes.RAST.CDS.3880 and Carnobacterium_maltaromaticum_S42_bc37__testmultiplegenomes.RAST.CDS.3879 and Carnobacterium_maltaromaticum_S42_bc37__testmultiplegenomes.RAST.CDS.3881) or (Carnobacterium_maltaromaticum_S42_bc37__testmultiplegenomes.RAST.CDS.2568 or Carnobacterium_maltaromaticum_S42_bc37__testmultiplegenomes.RAST.CDS.2743) | -
2 Deoxyguanosine 5 triphosphate oxydized thioredoxin 2 oxidoreductase | GTP + Reduced thioredoxin → H2O + DGTP + Oxidized thioredoxin | cytosol | 1.17.4.2 | Carnobacterium_maltaromaticum_S42_bc37__testmultiplegenomes.RAST.CDS.1365 | -
2 Deoxyguanosine 5 triphosphate diphosphohydrolase | H2O + DGTP → 2 H+ + Diphosphate + DGMP | cytosol | 3.6.1.-, 3.6.1.19 | Carnobacterium_maltaromaticum_S42_bc37__testmultiplegenomes.RAST.CDS.582 | -
2 Deoxyguanosine 5 monophosphate phosphohydrolase | H2O + DGMP → Phosphate + Deoxyguanosine | cytosol | 3.1.3.5 | (Carnobacterium_maltaromaticum_S42_bc37__testmultiplegenomes.RAST.CDS.223 or Carnobacterium_maltaromaticum_S42_bc37__testmultiplegenomes.RAST.CDS.221 or Carnobacterium_maltaromaticum_S42_bc37__testmultiplegenomes.RAST.CDS.4083 or Carnobacterium_maltaromaticum_S42_bc37__testmultiplegenomes.RAST.CDS.222) or (Carnobacterium_maltaromaticum_S42_bc37__testmultiplegenomes.RAST.CDS.3060 or Carnobacterium_maltaromaticum_S42_bc37__testmultiplegenomes.RAST.CDS.3059) | -
dGTP triphosphohydrolase | H2O + DGTP ⇌ Inorganic triphosphate + Deoxyguanosine | cytosol | 3.1.5.1 | Carnobacterium_maltaromaticum_S42_bc37__testmultiplegenomes.RAST.CDS.1263 or Carnobacterium_maltaromaticum_S42_bc37__testmultiplegenomes.RAST.CDS.3247 | -
ATP deoxyguanosine 5 phosphotransferase | ATP + Deoxyguanosine → ADP + H+ + DGMP | cytosol | 2.7.1.113 | Carnobacterium_maltaromaticum_S42_bc37__testmultiplegenomes.RAST.CDS.2862 and Carnobacterium_maltaromaticum_S42_bc37__testmultiplegenomes.RAST.CDS.2862 | -
S plus Allantoin amidohydrolase | H2O + (S)-(+)-allantoin → H+ + Allantoate | cytosol | 3.5.2.5 | Carnobacterium_maltaromaticum_S42_bc37__testmultiplegenomes.RAST.CDS.232 or Carnobacterium_maltaromaticum_S42_bc37__testmultiplegenomes.RAST.CDS.231 or Carnobacterium_maltaromaticum_S42_bc37__testmultiplegenomes.RAST.CDS.233 | -
allantoate amidinohydrolase decarboxylating | H2O + 2 H+ + Allantoate → CO2 + Ammonium + urdgly | cytosol | 3.5.3.9 | Carnobacterium_maltaromaticum_S42_bc37__testmultiplegenomes.RAST.CDS.2029 | -
Ureidoglycine aminohydrolase | H2O + urdgly ⇌ Ammonium + (-)-Ureidoglycolate | cytosol | 3.5.3.-, 3.5.3.26 | Carnobacterium_maltaromaticum_S42_bc37__testmultiplegenomes.RAST.CDS.2029 | -
S Ureidoglycolate NAD plus oxidoreductase | Nicotinamide adenine dinucleotide + (-)-Ureidoglycolate ⇌ H+ + Nicotinamide adenine dinucleotide - reduced + Oxalureate | cytosol | 1.1.1.154, 1.1.1.350 | Carnobacterium_maltaromaticum_S42_bc37__testmultiplegenomes.RAST.CDS.2024 or Carnobacterium_maltaromaticum_S42_bc37__testmultiplegenomes.RAST.CDS.2023 or Carnobacterium_maltaromaticum_S42_bc37__testmultiplegenomes.RAST.CDS.2022 or Carnobacterium_maltaromaticum_S42_bc37__testmultiplegenomes.RAST.CDS.2021 | -
S Ureidoglycolate NADP plus oxidoreductase | Nicotinamide adenine dinucleotide phosphate + (-)-Ureidoglycolate ⇌ H+ + Nicotinamide adenine dinucleotide phosphate - reduced + Oxalureate | cytosol | 1.1.1.154 | Carnobacterium_maltaromaticum_S42_bc37__testmultiplegenomes.RAST.CDS.2022 or Carnobacterium_maltaromaticum_S42_bc37__testmultiplegenomes.RAST.CDS.2021 or Carnobacterium_maltaromaticum_S42_bc37__testmultiplegenomes.RAST.CDS.2023 or Carnobacterium_maltaromaticum_S42_bc37__testmultiplegenomes.RAST.CDS.2024 | -
2 Deoxyadenosine 5 monophosphate phosphohydrolase | H2O + DAMP → Phosphate + Deoxyadenosine | cytosol | 3.1.3.5 | Carnobacterium_maltaromaticum_S42_bc37__testmultiplegenomes.RAST.CDS.223 or Carnobacterium_maltaromaticum_S42_bc37__testmultiplegenomes.RAST.CDS.221 or Carnobacterium_maltaromaticum_S42_bc37__testmultiplegenomes.RAST.CDS.4083 or Carnobacterium_maltaromaticum_S42_bc37__testmultiplegenomes.RAST.CDS.222 | -
ATP deoxyadenosine 5 phosphotransferase | ATP + Deoxyadenosine → ADP + H+ + DAMP | cytosol | 2.7.1.76 | Carnobacterium_maltaromaticum_S42_bc37__testmultiplegenomes.RAST.CDS.2862 and Carnobacterium_maltaromaticum_S42_bc37__testmultiplegenomes.RAST.CDS.2862 | -
Deoxyadenosine aminohydrolase | H2O + H+ + Deoxyadenosine → Ammonium + Deoxyinosine | cytosol | 3.5.4.4 | Carnobacterium_maltaromaticum_S42_bc37__testmultiplegenomes.RAST.CDS.394 or Carnobacterium_maltaromaticum_S42_bc37__testmultiplegenomes.RAST.CDS.393 or Carnobacterium_maltaromaticum_S42_bc37__testmultiplegenomes.RAST.CDS.395 | -